Terpenoid backbone biosynthesis in Leuconostoc argentinum KCTC 3773
Subsystem of AGORA 1.03 Leuconostoc argentinum KCTC 3773, a genome-scale metabolic model of Leuconostoc argentinum KCTC 3773. It holds 12 reactions and 2 genes.

- Glyceraldehyde 3-phosphate + H+ + pyruvate => CO2 + 1-deoxy-D-xylulose 5-phosphate in the cytosol. 1-deoxy-D-xylulose 5-phosphate synthase (EC 2.2.1.7), no gene assigned.
- 1-deoxy-D-xylulose 5-phosphate + H+ + NADPH => 2-C-methyl-D-erythritol 4-phosphate + NADP+ in the cytosol. 1-deoxy-D-xylulose reductoisomerase (EC 1.1.1.267), no gene assigned.
- 2-C-methyl-D-erythritol 4-phosphate + CTP + H+ => 4-(cytidine 5-diphospho)-2-C-methyl-D-erythritol + Diphosphate in the cytosol. 2-C-methyl-D-erythritol 4-phosphate cytidylyltransferase (EC 2.7.7.60), no gene assigned.
- 4-(cytidine 5-diphospho)-2-C-methyl-D-erythritol + ATP => 2-phospho-4-(cytidine 5-diphospho)-2-C-methyl-D-erythritol + ADP + H+ in the cytosol. 4-(cytidine 5-diphospho)-2-C-methyl-D-erythritol kinase (EC 2.7.1.148), no gene assigned.
- 2-phospho-4-(cytidine 5-diphospho)-2-C-methyl-D-erythritol => 2-C-methyl-D-erythritol 2,4-cyclodiphosphate + CMP in the cytosol. 2-C-methyl-D-erythritol 2,4-cyclodiphosphate synthase (EC 4.6.1.12), no gene assigned.
- 2-C-methyl-D-erythritol 2,4-cyclodiphosphate + NADH => 1-hydroxy-2-methyl-2-(E)-butenyl 4-diphosphate + H2O + NAD+ in the cytosol. 2C-methyl-D-erythritol 2,4 cyclodiphosphate dehydratase, no gene assigned.
- 1-hydroxy-2-methyl-2-(E)-butenyl 4-diphosphate + H+ + NADH => Dimethylallyl diphosphate + H2O + NAD+ in the cytosol. 1-hydroxy-2-methyl-2-(E)-butenyl 4-diphosphate reductase (dmpp) (EC 1.17.1.2), no gene assigned.
- 2-trans,6-trans,10-trans-geranylgeranyl diphosphate(3-) + Isopentenyl diphosphate => all-trans-Pentaprenyl diphosphate + Diphosphate in the cytosol. geranylgeranyltranstransferase (EC 2.5.1.81), encoded by g.28083.CDS.1565 or g.28083.CDS.572.
- Isopentenyl diphosphate + all-trans-Pentaprenyl diphosphate => all-trans-Hexaprenyl diphosphate + Diphosphate in the cytosol. trans-pentaprenyltranstransferase (EC 2.5.1.-), encoded by g.28083.CDS.1565 or g.28083.CDS.572.
- all-trans-Hexaprenyl diphosphate + Isopentenyl diphosphate => all-trans-Heptaprenyl diphosphate + Diphosphate in the cytosol. trans-hexaprenyltranstransferase (EC 2.5.1.-), encoded by g.28083.CDS.1565 or (unknown gene and g.28083.CDS.572).
- all-trans-Heptaprenyl diphosphate + Isopentenyl diphosphate => all-trans-Octaprenyl diphosphate + Diphosphate in the cytosol. all-trans-Heptaprenyltransferase, encoded by g.28083.CDS.1565.
- Farnesyl diphosphate + 4 Isopentenyl diphosphate => all-trans-Heptaprenyl diphosphate + 4 Diphosphate in the cytosol. prenyl transferase, no gene assigned.

Genes: g.28083.CDS.1565, g.28083.CDS.572